A KEGG organism pathway
Organism: Rhizobium sp. 32-5/1 (Prokaryotes > Bacteria > Alphaproteobacteria > Rhizobium)
Derived from the reference map by orthology, which does not show that the pathway is active here.
Only part of this genome's gene assignments is listed here.

[Reactions]
D-Glyceraldehyde 3-phosphate <=> Glycerone phosphate (R01015, EC 5.3.1.1). Catalysed by triosephosphate isomerase (TIM): tpiA (P6U16_02135).
D-Ribose 5-phosphate <=> D-Ribulose 5-phosphate (R01056, EC 5.3.1.6). Catalysed by ribose 5-phosphate isomerase A: rpiA (P6U16_21070).

This pathway is Carbon fixation in photosynthetic organisms - Rhizobium sp. 32-5/1.
KEGG pathway rhio00710
Class: Metabolism > Energy metabolism
